A KEGG organism pathway
Organism: Mesorhizobium sp. M9A.F.Ca.ET.002.03.1.2 (Prokaryotes > Bacteria > Alphaproteobacteria > Mesorhizobium)
Derived from the reference map by orthology, which does not show that the pathway is active here.

Reactions:
  3-Cyano-L-alanine => gamma-Glutamyl-beta-cyanoalanine. 3-Cyano-L-alanine + L-Glutamate <=> gamma-Glutamyl-beta-cyanoalanine + H2O (R03970, EC 2.3.2.2). Catalysed by gamma-glutamyltranspeptidase / glutathione hydrolase: ggt (EJ066_03205), ggt (EJ066_11580).
  3-Aminopropiononitrile => gamma-Glutamyl-beta-aminopropiononitrile. 3-Aminopropiononitrile + L-Glutamate <=> gamma-Glutamyl-beta-aminopropiononitrile + H2O (R03971, EC 2.3.2.2). Catalysed by gamma-glutamyltranspeptidase / glutathione hydrolase: ggt.
  Glycine <=> L-Serine. 5,10-Methylenetetrahydrofolate + Glycine + H2O <=> Tetrahydrofolate + L-Serine (R00945, EC 2.1.2.1). Catalysed by glycine hydroxymethyltransferase: EJ066_13835, EJ066_20635.

The pathway described above: Cyanoamino acid metabolism - Mesorhizobium sp. M9A.F.Ca.ET.002.03.1.2
KEGG pathway mesm00460
Class: Metabolism > Metabolism of other amino acids
